Sulfur metabolism in an organism or community that the file does not name
Subsystem of S59_minglc_871_04-11-2021 (andreas-wagner-uzh/community-assembly-2022), a genome-scale metabolic model of an organism or community that the file does not name. It holds 4 reactions.
The model file names no subsystems; reactions are grouped by the subsystem or pathway that their identifiers have in BiGG, VMH, KEGG or MetaCyc, so a group may be only a fragment of its pathway.

1. AMP,sulfite:(FAD) oxidoreductase
   APS + fadh2 → FAD + AMP + Sulfite  (cytosol)

2. Sulfur:oxygen oxidoreductase
   H2O + O2 + S ⇌ Sulfite  (cytosol)

3. Methanethiol:oxygen oxidoreductase
   H2O + O2 + MTTL ⇌ H2O2 + Formaldehyde + H2S  (cytosol)

4. L-Homocysteine hydrogen-sulfide-lyase (deaminating)
   H2O + Homocysteine ⇌ NH3 + 2-Oxobutyrate + H2S  (cytosol)